# Cardiolipin Biosynthesis CL(i-13:0/a-21:0/a-21:0/i-21:0) (SMP0056321, PW057239)

Organism: Homo sapiens
Category: Disease

## Description
Cardiolipin (CL) is an important component of the inner mitochondrial membrane where it constitutes about 20% of the total lipid composition. It is essential for the optimal function of numerous enzymes that are involved in mitochondrial energy metabolism. (Wikipedia) Cardiolipin biosynthesis occurs mainly in the mitochondria, but there also exists an alternative synthesis route for CDP-diacylglycerol that takes place in the endoplasmic reticulum. This second route may supplement this pathway. All membrane-localized enzymes are coloured dark green in the image. First, dihydroxyacetone phosphate (or glycerone phosphate) from glycolysis is used by the cytosolic enzyme glycerol-3-phosphate dehydrogenase [NAD(+)] to synthesize sn-glycerol 3-phosphate. Second, the mitochondrial outer membrane enzyme glycerol-3-phosphate acyltransferase esterifies an acyl-group to the sn-1 position of sn-glycerol 3-phosphate to form 1-acyl-sn-glycerol 3-phosphate (lysophosphatidic acid or LPA). Third, the enzyme 1-acyl-sn-glycerol-3-phosphate acyltransferase converts LPA into phosphatidic acid (PA or 1,2-diacyl-sn-glycerol 3-phosphate) by esterifying an acyl-group to the sn-2 position of the glycerol backbone. PA is then transferred to the inner mitochondrial membrane to continue cardiolipin synthesis. Fourth, magnesium-dependent phosphatidate cytidylyltransferase catalyzes the conversion of PA into CDP-diacylglycerol. Fifth, CDP-diacylglycerol--glycerol-3-phosphate 3-phosphatidyltransferase synthesizes phosphatidylglycerophosphate (PGP). Sixth, phosphatidylglycerophosphatase and protein-tyrosine phosphatase dephosphorylates PGP to form phosphatidylglycerol (PG). Last, cardiolipin synthase catalyzes the synthesis of cardiolipin by transferring a phosphatidyl group from a second CDP-diacylglycerol to PG. It requires a divalent metal cation cofactor. Newly synthesized cardiolipins undergo remodeling, a process carried out by the enzyme tafazzin. A mutated tafazzin gene disrupts this post-synthetic remodeling and causes Barth syndrome (BTHS), an X-linked human disease (PMID: 16973164). BTHS patients seem to lack acyl specificity and consequently, many potential cardiolipin species can exist (PMID: 16226238).

## Reactions and transport
1. NADH + Dihydroxyacetone phosphate + Hydrogen Ion => NAD + Glycerol 3-phosphate; catalysed by Glycerol-3-phosphate dehydrogenase [NAD(+)], cytoplasmic (GPD1)
2. Isotridecanoyl-CoA + Glycerol 3-phosphate => Coenzyme A + LPA(i-13:0/0:0); catalysed by Glycerol-3-phosphate acyltransferase 1, mitochondrial (GPAM)
3. LPA(i-13:0/0:0) + Anteisoheneicosanoyl-CoA => Coenzyme A + PA(i-13:0/a-21:0); catalysed by 1-acyl-sn-glycerol-3-phosphate acyltransferase epsilon (AGPAT5)
4. Cytidine triphosphate + PA(i-13:0/a-21:0) => Pyrophosphate + CDP-DG(i-13:0/a-21:0); catalysed by Phosphatidate cytidylyltransferase 2 (CDS2); EC 2.7.7.41
5. CDP-DG(i-13:0/a-21:0) + Glycerol 3-phosphate => Cytidine monophosphate + PGP(i-13:0/a-21:0); catalysed by CDP-diacylglycerol--glycerol-3-phosphate 3-phosphatidyltransferase, mitochondrial (PGS1); EC 2.7.8.5
6. PGP(i-13:0/a-21:0) + Water => PG(i-13:0/a-21:0) + Phosphate; catalysed by Phosphatidylglycerophosphatase and protein-tyrosine phosphatase 1 (PTPMT1)
7. CDP-DG(a-21:0/i-21:0) + PG(i-13:0/a-21:0) => Cytidine monophosphate + CL(i-13:0/a-21:0/a-21:0/i-21:0); catalysed by Cardiolipin synthase (CRLS1)

## Linked pathways
Glycolysis via Dihydroxyacetone phosphate

## Proteins
Phosphatidate cytidylyltransferase 2 (CDS2, O95674); Cardiolipin synthase (CRLS1, Q9UJA2); CDP-diacylglycerol--glycerol-3-phosphate 3-phosphatidyltransferase, mitochondrial (PGS1, Q32NB8); Glycerol-3-phosphate acyltransferase 1, mitochondrial (GPAM, Q9HCL2); Glycerol-3-phosphate dehydrogenase [NAD(+)], cytoplasmic (GPD1, P21695); Phosphatidylglycerophosphatase and protein-tyrosine phosphatase 1 (PTPMT1, Q8WUK0); 1-acyl-sn-glycerol-3-phosphate acyltransferase epsilon (AGPAT5, Q9NUQ2)

## Metabolites
Anteisoheneicosanoyl-CoA; CDP-DG(a-21:0/i-21:0); CDP-DG(i-13:0/a-21:0); CL(i-13:0/a-21:0/a-21:0/i-21:0); Coenzyme A; Cytidine monophosphate; Cytidine triphosphate; Dihydroxyacetone phosphate; Glycerol 3-phosphate; Hydrogen Ion; Isotridecanoyl-CoA; LPA(i-13:0/0:0); NAD; NADH; PA(i-13:0/a-21:0); PG(i-13:0/a-21:0); PGP(i-13:0/a-21:0); Phosphate; Pyrophosphate; Water

## References
PMID 16678169, PMID 21173190, PMID 22409430, PMID 18238778, PMID 16460752, PMID 24549054, PMID 7772607, PMID 14702039, PMID 17974005